One subsystem of CL_bin_14_pep (JianfengLiu1/Biohydrogen_GEMs_iMeta), a genome-scale metabolic model of an organism or community that the file does not name: 5 reactions and 8 genes.
The model file names no subsystems; reactions are grouped by the subsystem or pathway that their identifiers have in BiGG, VMH, KEGG or MetaCyc, so a group may be only a fragment of its pathway.

reaction | equation | compartment | EC | gene rule | PMID
CHOLD3 | Choline + NADP+ -> Betaine aldehyde + H+ + NADPH | cytosol | - | - | -
Betaine-aldehyde dehydrogenase | Betaine aldehyde + H2O + NAD+ -> Glycine betaine + 2 H+ + NADH | cytosol | 1.2.1.8 | CL_bin_14_GM001058 | -
DABAAT | L-2,4-Diaminobutanoate + 2-Oxoglutarate + H+ -> L-Aspartate 4-semialdehyde + L-Glutamate | cytosol | 2.6.1.76 | CL_bin_14_GM000186 | -
Glycine-cleavage complex | Glycine + H+ + Lipoylprotein S2X -> S Aminomethyldihydrolipoylprotein CH6NS2X + CO2 | cytosol | 1.4.4.2 | CL_bin_14_GM002029 or (CL_bin_14_GM002027 and CL_bin_14_GM002028) | -
2-Oxobutanoate dehydrogenase, cytosolic | 2-Oxobutanoate + CoA + NAD+ -> CO2 + NADH + Propanoyl-CoA | cytosol | - | CL_bin_14_GM002133 and CL_bin_14_GM002134 and CL_bin_14_GM002135 | -

Genes: CL_bin_14_GM001058, CL_bin_14_GM000186, CL_bin_14_GM002029, CL_bin_14_GM002027, CL_bin_14_GM002028, CL_bin_14_GM002133, CL_bin_14_GM002134, CL_bin_14_GM002135

Subsystem: Glycine, serine and threonine metabolism